# Phosphatidylethanolamine Biosynthesis PE(18:3(6Z,9Z,12Z)/20:2(11Z,14Z)) (SMP0015330, PW016202)

Organism: Homo sapiens
Category: Metabolite Pathway / Metabolic

## Description
Phosphatidylethanolamines (PE) are a class of phospholipids that incorporate a phosphoric acid headgroup into a diacylglycerol backbone. They are the second most abundant phospholipid in eukaryotic cell membranes, and contrary to phosphatidylcholine, it is concentrated with phosphatidylserine in the cell membrane's inner leaflet. In Homo sapiens, there exist two phosphatidylethanolamine biosynthesis pathways. In the visualization, all enzymes that are dark green in colour are membrane-localized. The first pathway synthesizes phosphatidylethanolamine from ethanolamine via the Kennedy pathway. First, the cytosol-localized enzyme choline/ethanolamine kinase catalyzes the conversion of choline into phosphocholine. Second, choline-phosphate cytidylyltransferase, localized to the endoplasmic reticulum membrane, catalyzes the conversion of phosphocholine to CDP-choline. Last, choline/ethanolaminephosphotransferase catalyzes phosphatidylcholine biosynthesis from CDP-choline. It requires either magnesium or manganese ions as cofactors. Phosphatidylethanolamine is also synthesized from phosphatidylserine at the mitochondrial inner membrane by phosphatidylserine decarboxylase. Phosphatidylserine, itself, is synthesized using a base-exchange reaction with phosphatidylcholine. This reaction is catalyzed by phosphatidylserine synthase which is located in the endoplasmic reticulum membrane.

## Reactions
1. PC(18:3(6Z,9Z,12Z)/20:2(11Z,14Z)) + L-Serine => Choline + PS(18:3(6Z,9Z,12Z)/20:2(11Z,14Z)); catalyst: Phosphatidylserine synthase 1 (PTDSS1); EC 2.7.8.-
2. PS(18:3(6Z,9Z,12Z)/20:2(11Z,14Z)) => Carbon dioxide + PE(18:3(6Z,9Z,12Z)/20:2(11Z,14Z)); catalyst: Phosphatidylserine decarboxylase proenzyme (PISD)
3. Ethanolamine + Adenosine triphosphate => Adenosine diphosphate + Hydrogen Ion + O-Phosphoethanolamine; catalyst: Choline kinase alpha (CHKA); EC 2.7.1.82
4. Cytidine triphosphate + O-Phosphoethanolamine => CDP-Ethanolamine + Pyrophosphate; catalyst: Ethanolamine-phosphate cytidylyltransferase (PCYT2); EC 2.7.7.14
5. CDP-Ethanolamine + DG(18:3(6Z,9Z,12Z)/20:2(11Z,14Z)/0:0) => Cytidine monophosphate + PE(18:3(6Z,9Z,12Z)/20:2(11Z,14Z)); catalyst: Choline/ethanolaminephosphotransferase 1 (CEPT1)

## Linked pathways
Phosphatidylcholine Biosynthesis via PC(18:3(6Z,9Z,12Z)/20:2(11Z,14Z))

## Proteins
Phosphatidylserine synthase 1 (PTDSS1, P48651); Phosphatidylserine decarboxylase proenzyme (PISD, Q9UG56); Ethanolamine-phosphate cytidylyltransferase (PCYT2, Q99447); Choline/ethanolaminephosphotransferase 1 (CEPT1, Q9Y6K0); Choline kinase alpha (CHKA, P35790)

## Metabolites
Adenosine diphosphate; Adenosine triphosphate; CDP-Ethanolamine; Carbon dioxide; Choline; Cytidine monophosphate; Cytidine triphosphate; DG(18:3(6Z,9Z,12Z)/20:2(11Z,14Z)/0:0); Ethanolamine; Hydrogen Ion; L-Serine; O-Phosphoethanolamine; PC(18:3(6Z,9Z,12Z)/20:2(11Z,14Z)); PE(18:3(6Z,9Z,12Z)/20:2(11Z,14Z)); PS(18:3(6Z,9Z,12Z)/20:2(11Z,14Z)); Pyrophosphate

## References
PMID 22791820, PMID 10893425, PMID 19915674, PMID 1618328, PMID 16554811, PMID 15489334, PMID 9083101, PMID 14702039